One subsystem of AGORA2 Streptococcus mutans NLML8, a genome-scale metabolic model of Streptococcus mutans NLML8, version 2.01: 12 reactions and 14 genes.

- D-Arabinonate <=> 2-Dehydro-3-deoxy-D-xylonate + H2O in the cytosol. D-Arabinonate hydro-lyase, encoded by WP_002300553.1.
- L-arabinitol + NADP+ <=> L-arabinose + H+ + NADPH in the cytosol. L-arabinitol:NADP oxidoreductase (EC 1.1.1.21), encoded by SMU88_RS07475. MetaNetX MNXR757.
- L-arabinose <=> L-Ribulose in the cytosol. L-arabinose isomerase (EC 5.3.1.4), encoded by WP_002270695.1 or SMU88_RS09035. MetaNetX MNXR5440.
- D-ribose <=> D-ribulose in the cytosol. D ribose aldose ketose isomerase, encoded by SMU88_RS05800. MetaNetX MNXR71594.
- phosphate + GDP-L-galactose <=> D-galactopyranose 1-phosphate + GDP + H+ in the cytosol. GDP-L-galactose phosphorylase, encoded by WP_002300931.1.
- gamma-D-Galactonolactone + H2O <=> D-Galactonate + H+ in the cytosol. D-Galactono-1,4-lactone hydroxyacylhydrolase, encoded by WP_002301221.1.
- ATP + D-Galacturonate <=> ADP + D-Galacturonate 1-phosphate in the cytosol. ATP:D-galacturonate 1-phosphotransferase, encoded by udk [WP_002276314.1].
- D-glucuronate <=> D-Fructuronate in the cytosol. glucuronate isomerase (D-glucuronate) (EC 5.3.1.12), encoded by WP_002300441.1. MetaNetX MNXR2849.
- D-Galacturonate <=> D-Tagaturonate in the cytosol. glucuronate isomerase (D-galacturonate) (EC 5.3.1.12), encoded by WP_002300441.1. MetaNetX MNXR84894.
- L-Ribulose 5-phosphate <=> L-Xylulose 5-phosphate in the cytosol. L-ribulose-5-phosphate 3-epimerase (EC 5.1.3.22, 5.-.-.-), encoded by 857115.3.1423_38.peg. MetaNetX MNXR5347.
- L-Ribulose 5-phosphate <=> D-xylulose 5-phosphate(2-) in the cytosol. L-ribulose-phosphate 4-epimerase (EC 5.1.3.4), encoded by WP_002263996.1 or SMU88_RS01425. MetaNetX MNXR4588.
- aldehydo-D-xylose <=> D-xylulose in the cytosol. xylose isomerase (EC 5.3.1.5), encoded by SMU88_RS01075 or WP_002301129.1. MetaNetX MNXR93714.

Genes: WP_002300553.1, SMU88_RS07475, WP_002270695.1, SMU88_RS09035, SMU88_RS05800, WP_002300931.1, WP_002301221.1, udk, WP_002300441.1, 857115.3.1423_38.peg, WP_002263996.1, SMU88_RS01425, SMU88_RS01075, WP_002301129.1

Subsystem: Pentose and glucuronate interconversions